SRR9220414.asm1 (Gibbons-Lab/2021_microbiome_course_data): Tyrosine, Tryptophan, and Phenylalanine Metabolism
Organism: an organism or community that the file does not name
22 reactions and 24 genes.
The model file names no subsystems; reactions are grouped by the subsystem or pathway that their identifiers have in BiGG, VMH, KEGG or MetaCyc, so a group may be only a fragment of its pathway.

- D-Erythrose 4-phosphate + H2O + Phosphoenolpyruvate → 2-Dehydro-3-deoxy-D-arabino-heptonate 7-phosphate + Phosphate in the cytosol. 3-deoxy-D-arabino-heptulosonate 7-phosphate synthetase (EC 2.5.1.54), encoded by k141_1_107 or k141_1_108.
- 2-Dehydro-3-deoxy-D-arabino-heptonate 7-phosphate → 3-Dehydroquinate + Phosphate in the cytosol. 3-dehydroquinate synthase (EC 4.2.3.4), encoded by k141_53_94.
- 3-Dehydroquinate → 3-Dehydroshikimate + H2O in the cytosol. 3-dehydroquinate dehydratase, irreversible (EC 4.2.1.10), encoded by k141_52_11 or k141_53_94 or k141_53_95.
- 3-Dehydroshikimate + H+ + NADPH ⇌ NADP+ + Shikimate in the cytosol. Shikimate dehydrogenase (EC 1.1.1.25, 1.1.1.282), encoded by k141_12_56 or k141_53_94.
- ATP + Shikimate → ADP + H+ + Shikimate 5-phosphate in the cytosol. Shikimate kinase (EC 2.7.1.71), encoded by k141_53_94.
- Phosphoenolpyruvate + Shikimate 5-phosphate ⇌ 5-O-(1-Carboxyvinyl)-3-phosphoshikimate + Phosphate in the cytosol. 3-phosphoshikimate 1-carboxyvinyltransferase (EC 2.5.1.19), encoded by k141_39_16 or k141_53_94.
- 5-O-(1-Carboxyvinyl)-3-phosphoshikimate → Chorismate + Phosphate in the cytosol. Chorismate synthase (EC 4.2.3.5), encoded by k141_53_93.
- Chorismate + L-Glutamine → Anthranilate + L-Glutamate + H+ + Pyruvate in the cytosol. Anthranilate synthase (EC 4.1.3.27), encoded by k141_27_20 or k141_6_14 or (k141_27_20 and k141_6_14) or (k141_33_38 and k141_6_14).
- Anthranilate + 5-Phospho-alpha-D-ribose 1-diphosphate → Diphosphate + N-(5-Phospho-D-ribosyl)anthranilate in the cytosol. Anthranilate phosphoribosyltransferase (EC 2.4.2.18), encoded by k141_27_20 or k141_33_38 or k141_6_14.
- N-(5-Phospho-D-ribosyl)anthranilate → 1-(2-Carboxyphenylamino)-1-deoxy-D-ribulose 5-phosphate in the cytosol. Phosphoribosylanthranilate isomerase (irreversible) (EC 5.3.1.24), encoded by k141_41_9.
- 1-(2-Carboxyphenylamino)-1-deoxy-D-ribulose 5-phosphate + H+ → C'-(3-Indolyl)-glycerol 3-phosphate + CO2 + H2O in the cytosol. Indole-3-glycerol-phosphate synthase (EC 4.1.1.48), encoded by k141_27_20 or k141_38_5.
- C'-(3-Indolyl)-glycerol 3-phosphate + L-Serine → Glyceraldehyde 3-phosphate + H2O + L-Tryptophan in the cytosol. Tryptophan synthase (indoleglycerol phosphate) (EC 4.2.1.20), encoded by k141_38_5 or k141_38_6 or (k141_38_5 and k141_38_6).
- C'-(3-Indolyl)-glycerol 3-phosphate → Glyceraldehyde 3-phosphate + Indole in the cytosol. Tryptophan synthase (indoleglycerol phosphate) (EC 4.1.2.8, 4.2.1.20), encoded by k141_38_5 or k141_38_6 or (k141_38_5 and k141_38_6).
- Indole + L-Serine → H2O + L-Tryptophan in the cytosol. Tryptophan synthase (indole) (EC 4.2.1.122, 4.2.1.20), encoded by k141_38_5 or (k141_38_5 and k141_38_6).
- 2-Oxoglutarate + L-Phenylalanine ⇌ L-Glutamate + Phenylpyruvate in the cytosol. Phenylalanine transaminase (EC 2.6.1.1, 2.6.1.5, 2.6.1.57, 2.6.1.9), encoded by k141_12_48 or k141_23_20 or k141_52_47 or k141_62_5 or k141_68_150 or k141_70_21.
- 2-Oxoglutarate + L-Tyrosine ⇌ 3-(4-Hydroxyphenyl)pyruvate + L-Glutamate in the cytosol. Tyrosine transaminase (EC 2.6.1.1, 2.6.1.5, 2.6.1.57, 2.6.1.9), encoded by k141_12_48 or k141_23_20 or k141_52_47 or k141_62_5 or k141_70_21.
- 3-(4-Hydroxyphenyl)pyruvate + L-Glutamate → 2-Oxoglutarate + L-Tyrosine in the cytosol. Tyrosine transaminase  irreversible (EC 2.6.1.1, 2.6.1.5, 2.6.1.57, 2.6.1.9), encoded by k141_52_47 or k141_68_150.
- Chorismate → Prephenate in the cytosol. Chorismate mutase (EC 5.4.99.5), encoded by k141_1_25.
- NAD+ + Prephenate → 3-(4-Hydroxyphenyl)pyruvate + CO2 + NADH in the cytosol. Prephenate dehydrogenase (EC 1.3.1.12), encoded by k141_1_25 or k141_41_101.
- H+ + Prephenate → CO2 + H2O + Phenylpyruvate in the cytosol. Prephenate dehydratase (EC 4.2.1.51, 4.2.1.91), encoded by k141_41_100.
- H+ + Indolepyruvate ⇌ CO2 + Indole 3 acetaldehyde in the cytosol. Indole 3 pyruvate decarboxylase (EC 4.1.1.43, 4.1.1.74), no gene assigned.
- H2O + Indole 3 acetaldehyde + NADP+ → 2 H+ + Indole 3 acetate + NADPH in the cytosol. Aldehyde dehydrogenase  indole 3 acetaldehyde  NADP (EC 1.2.1.5), encoded by k141_68_131.